KBase model GCF_000341395.1: Starch and sucrose metabolism
Organism: Desulfocapsa sulfexigens DSM 10523
6 reactions and 4 genes.
The model file names no subsystems; reactions are grouped by the subsystem or pathway that their identifiers have in BiGG, VMH, KEGG or MetaCyc, so a group may be only a fragment of its pathway.

- Maltose + Amylotriose <=> D-Glucose + Maltotetraose in the cytosol. Amylomaltase (maltotriose) (EC 2.4.1.25, 2.4.1.8, 3.2.1.20), encoded by UWK_RS13550.
- Maltose + Maltotetraose <=> D-Glucose + Maltopentaose in the cytosol. Amylomaltase (maltotetraose) (EC 2.4.1.25, 2.4.1.8, 3.2.1.20), encoded by UWK_RS13550.
- Maltose + Maltopentaose <=> D-Glucose + Maltohexaose in the cytosol. Amylomaltase (maltopentaose) (EC 2.4.1.25, 2.4.1.8, 3.2.1.20), encoded by UWK_RS13550.
- D-Glucose + D-glucose-6-phosphate => H2O + Trehalose 6-phosphate in the cytosol. alpha,alpha-Trehalose-6-phosphate phosphoglucohydrolase (EC 3.2.1.122, 3.2.1.93), no gene assigned.
- Phosphate + Sucrose <=> D-Fructose + Glucose-1-phosphate in the cytosol. sucrose:phosphate alpha-D-glucosyltransferase (EC 2.4.1.7), encoded by UWK_RS02795.
- ATP + Glucose-1-phosphate <=> PPi + ADPglucose in the cytosol. ATP:alpha-D-glucose-1-phosphate adenylyltransferase (EC 2.7.7.27), encoded by UWK_RS10435 and UWK_RS10440.